Transport in Dehalogenimonas lykanthroporepellens BL-DC-9
Subsystem of KBase model GCF_000143165.1, a genome-scale metabolic model of Dehalogenimonas lykanthroporepellens BL-DC-9. It holds 41 reactions and 15 genes.
The model file names no subsystems; reactions are grouped by the subsystem or pathway that their identifiers have in BiGG, VMH, KEGG or MetaCyc, so a group may be only a fragment of its pathway.

1. Lead (Pb+2) ABC transporter
   H2O [cytosol] + ATP [cytosol] + Pb [cytosol] => ADP [cytosol] + Phosphate [cytosol] + H+ [cytosol] + Pb [extracellular space]
   Genes: DEHLY_RS06040

2. oligopeptide-transporting ATPase, EC 3.6.3.23, 3.A.1.5.-
   H2O [cytosol] + ATP [cytosol] + L-alanylglycine [extracellular space] => ADP [cytosol] + Phosphate [cytosol] + H+ [cytosol] + L-alanylglycine [cytosol]
   Genes: DEHLY_RS02775

3. Dipeptide transport via ABC system (ala-thr), EC 3.A.1.5.-
   H2O [cytosol] + ATP [cytosol] + ala-L-Thr-L [extracellular space] => ADP [cytosol] + Phosphate [cytosol] + H+ [cytosol] + ala-L-Thr-L [cytosol]
   Genes: DEHLY_RS02775

4. phosphate ABC transporter permease protein
   PPi [cytosol] + H+ [cytosol] => PPi [extracellular space] + H+ [extracellular space]
   Genes: DEHLY_RS00420

5. Dipeptide transport via ABC system (ala-glu), EC 3.A.1.5.-
   H2O [cytosol] + ATP [cytosol] + ala-L-glu-L [extracellular space] => ADP [cytosol] + Phosphate [cytosol] + H+ [cytosol] + ala-L-glu-L [cytosol]
   Genes: DEHLY_RS02775

6. oligopeptide-transporting ATPase, EC 3.6.3.23, 3.A.1.5.-
   H2O [cytosol] + ATP [cytosol] + Cys-Gly [extracellular space] => ADP [cytosol] + Phosphate [cytosol] + H+ [cytosol] + Cys-Gly [cytosol]
   Genes: DEHLY_RS02775

7. Ammonia transport via diffusion
   NH3 [extracellular space] <=> NH3 [cytosol]
   Genes: DEHLY_RS04415

8. hexanesulfonate transport via ABC system
   H2O [cytosol] + ATP [cytosol] + hexanesulfonate [extracellular space] => ADP [cytosol] + Phosphate [cytosol] + H+ [cytosol] + hexanesulfonate [cytosol]
   Genes: DEHLY_RS07945 and DEHLY_RS07950

9. oligopeptide-transporting ATPase, EC 3.6.3.23, 3.A.1.5.-
   H2O [cytosol] + ATP [cytosol] + Gly-Met [extracellular space] => ADP [cytosol] + Phosphate [cytosol] + H+ [cytosol] + Gly-Met [cytosol]
   Genes: DEHLY_RS02775

10. oligopeptide-transporting ATPase, EC 3.6.3.23, 3.A.1.5.-
   H2O [cytosol] + ATP [cytosol] + ala-L-asp-L [extracellular space] => ADP [cytosol] + Phosphate [cytosol] + H+ [cytosol] + ala-L-asp-L [cytosol]
   Genes: DEHLY_RS02775

11. Gly-Phe ABC transporters, EC 3.A.1.5.-
   H2O [cytosol] + ATP [cytosol] + Gly-Phe [extracellular space] => ADP [cytosol] + Phosphate [cytosol] + H+ [cytosol] + Gly-Phe [cytosol]
   Genes: DEHLY_RS02775

12. Gly-Cys ABC transporters, EC 3.A.1.5.-
   H2O [cytosol] + ATP [cytosol] + Gly-Cys [extracellular space] => ADP [cytosol] + Phosphate [cytosol] + H+ [cytosol] + Gly-Cys [cytosol]
   Genes: DEHLY_RS02775

13. oligopeptide-transporting ATPase, EC 3.6.3.23, 3.A.1.5.-
   H2O [cytosol] + ATP [cytosol] + Gly-Gln [extracellular space] => ADP [cytosol] + Phosphate [cytosol] + H+ [cytosol] + Gly-Gln [cytosol]
   Genes: DEHLY_RS02775

14. ATP phosphohydrolase (vitamin B12-importing), EC 3.6.3.33
   H2O [cytosol] + ATP [cytosol] + Vitamin B12r [extracellular space] => ADP [cytosol] + Phosphate [cytosol] + H+ [cytosol] + Vitamin B12r [cytosol]
   Genes: DEHLY_RS03595 and DEHLY_RS03605 and DEHLY_RS03600 and DEHLY_RS03610

15. Inorganic phosphate transporter, EC 2.A.20.-.-
   Phosphate [cytosol] + H+ [cytosol] => Phosphate [extracellular space] + H+ [extracellular space]
   Genes: DEHLY_RS00420

16. ZN2t4
   Zn2+ [cytosol] + H+ [extracellular space] + K+ [extracellular space] <=> Zn2+ [extracellular space] + H+ [cytosol] + K+ [cytosol]
   Genes: DEHLY_RS00430

17. Gly-Try ABC transporters, EC 3.A.1.5.-
   H2O [cytosol] + ATP [cytosol] + Gly-Tyr [extracellular space] => ADP [cytosol] + Phosphate [cytosol] + H+ [cytosol] + Gly-Tyr [cytosol]
   Genes: DEHLY_RS02775

18. Proton sodium antiport
   H+ [cytosol] + Na+ [extracellular space] <=> H+ [extracellular space] + Na+ [cytosol]
   Genes: DEHLY_RS06005

19. cobalt transport in/out via permease (no H+)
   Co2+ [cytosol] <=> Co2+ [extracellular space]
   Genes: DEHLY_RS05265 and DEHLY_RS02305

20. oligopeptide-transporting ATPase, EC 3.6.3.23, 3.A.1.5.-
   H2O [cytosol] + ATP [cytosol] + Ala-Leu [extracellular space] => ADP [cytosol] + Phosphate [cytosol] + H+ [cytosol] + Ala-Leu [cytosol]
   Genes: DEHLY_RS02775

21. cadminum transport out via antiport
   H+ [extracellular space] + K+ [extracellular space] + Cd2+ [cytosol] <=> H+ [cytosol] + K+ [cytosol] + Cd2+ [extracellular space]
   Genes: DEHLY_RS00430

22. cysteate transport via ABC system
   H2O [cytosol] + ATP [cytosol] + L-Cysteate [extracellular space] => ADP [cytosol] + Phosphate [cytosol] + H+ [cytosol] + L-Cysteate [cytosol]
   Genes: DEHLY_RS07945 and DEHLY_RS07950

23. oligopeptide-transporting ATPase, EC 3.6.3.23
   H2O [cytosol] + ATP [cytosol] + gly-asp-L [extracellular space] => ADP [cytosol] + Phosphate [cytosol] + H+ [cytosol] + gly-asp-L [cytosol]
   Genes: DEHLY_RS02775

24. MOPS transport via ABC system
   H2O [cytosol] + ATP [cytosol] + MOPS [extracellular space] => ADP [cytosol] + Phosphate [cytosol] + H+ [cytosol] + MOPS [cytosol]
   Genes: DEHLY_RS07945 and DEHLY_RS07950

25. Dipeptide transport via ABC system (gly-pro-L), EC 3.A.1.5.-
   H2O [cytosol] + ATP [cytosol] + gly-pro-L [extracellular space] => ADP [cytosol] + Phosphate [cytosol] + H+ [cytosol] + gly-pro-L [cytosol]
   Genes: DEHLY_RS02775

26. Gly-Leu ABC transporters, EC 3.A.1.5.-
   H2O [cytosol] + ATP [cytosol] + Gly-Leu [extracellular space] => ADP [cytosol] + Phosphate [cytosol] + H+ [cytosol] + Gly-Leu [cytosol]
   Genes: DEHLY_RS02775

27. Biotin ABC transporter
   H2O [cytosol] + ATP [cytosol] + BIOT [extracellular space] => ADP [cytosol] + Phosphate [cytosol] + H+ [cytosol] + BIOT [cytosol]
   Genes: DEHLY_RS02540

28. O2 transport via diffusion
   O2 [extracellular space] <=> O2 [cytosol]

29. Vitamin ABC transport
   H2O [cytosol] + ATP [cytosol] + Vitamin B12 [extracellular space] => ADP [cytosol] + Phosphate [cytosol] + H+ [cytosol] + Vitamin B12 [cytosol]
   Genes: DEHLY_RS03595 and DEHLY_RS03605 and DEHLY_RS03600 and DEHLY_RS03610

30. Dipeptide transport via ABC system (gly-glu)
   H2O [cytosol] + ATP [cytosol] + gly-glu-L [extracellular space] => ADP [cytosol] + Phosphate [cytosol] + H+ [cytosol] + gly-glu-L [cytosol]
   Genes: DEHLY_RS02775

31. oligopeptide-transporting ATPase, EC 3.6.3.23, 3.A.1.5.-
   H2O [cytosol] + ATP [cytosol] + Ala-Gln [extracellular space] => ADP [cytosol] + Phosphate [cytosol] + H+ [cytosol] + Ala-Gln [cytosol]
   Genes: DEHLY_RS02775

32. Dipeptide transport via ABC system (met-ala), EC 3.A.1.5.-
   H2O [cytosol] + ATP [cytosol] + met-L-ala-L [extracellular space] => ADP [cytosol] + Phosphate [cytosol] + H+ [cytosol] + met-L-ala-L [cytosol]
   Genes: DEHLY_RS02775

33. Dipeptide transport via ABC system (gly-asn), EC 3.A.1.5.-
   H2O [cytosol] + ATP [cytosol] + gly-asn-L [extracellular space] => ADP [cytosol] + Phosphate [cytosol] + H+ [cytosol] + gly-asn-L [cytosol]
   Genes: DEHLY_RS02775

34. oligopeptide-transporting ATPase, EC 3.6.3.23, 3.A.1.5.-
   H2O [cytosol] + ATP [cytosol] + Ala-His [extracellular space] => ADP [cytosol] + Phosphate [cytosol] + H+ [cytosol] + Ala-His [cytosol]
   Genes: DEHLY_RS02775

35. CO2 transporter via diffusion
   CO2 [extracellular space] <=> CO2 [cytosol]

36. sulfate transport in via proton symport, EC 2.A.53.-.-
   Sulfate [extracellular space] + H+ [extracellular space] => Sulfate [cytosol] + H+ [cytosol]

37. chlorideion transport out via diffusion
   Cl- [extracellular space] => Cl- [cytosol]

38. Copper transport via ABC system
   H2O [cytosol] + ATP [cytosol] + Cu2+ [extracellular space] => ADP [cytosol] + Phosphate [cytosol] + Cu2+ [cytosol] + H+ [cytosol]
   Genes: DEHLY_RS06040

39. Copper-transporting ATPase, EC 3.6.3.-, 3.6.3.4, 3.A.3.-.-
   H2O [cytosol] + ATP [cytosol] + Cu2+ [cytosol] => ADP [cytosol] + Phosphate [cytosol] + Cu2+ [extracellular space] + H+ [cytosol]
   Genes: DEHLY_RS06040

40. Mg2+-importing ATPase, EC 3.6.3.2, 7.2.2.m
   H2O [cytosol] + ATP [cytosol] + Mg [extracellular space] => ADP [cytosol] + Phosphate [cytosol] + H+ [cytosol] + Mg [cytosol]

41. magnesium transport in/out via permease (no H+), EC 1.A.35.-.-
   Mg [cytosol] <=> Mg [extracellular space]
   Genes: DEHLY_RS02305 and DEHLY_RS05265